One subsystem of testcomputeFluxSplitsData (opencobra/cobratoolbox), a genome-scale metabolic model of Homo sapiens: 3 reactions and 19 genes.

1. Galnac Transferase, Golgi Apparatus, EC 2.4.1.41
   Uridine-5'-Diphosphate-N-Acetyl-D-Galactosamine + Protein-Linked Serine Or Threonine Residue (O-Glycosylation Site) → H+ + Uridine Diphosphate + Tn Antigen  (Golgi apparatus)
   Genes: GALNT8 or GALNT12 or GALNT1 or GALNT9 or GALNT4 or GALNT10 or GALNT13 or GALNT6 or GALNT15 or GALNT5 or GALNT10 or GALNT2 or GALNT7 or GALNT8 or GALNT14 or GALNT11 or GALNT3
   Evidence: PMID 10767557, 12417297, 12507512, 12634319, 15147861, 9765313

2. N-Acetylgalactosamine 3-Beta-Galactosyltransferase, Golgi Apparatus, EC 2.4.1.122
   Uridine-5'-Diphosphate-D-Galactose + Tn Antigen → H+ + Uridine Diphosphate + T-Antigen (Core 1)  (Golgi apparatus)
   Genes: C1GALT1
   Evidence: PMID 11677243

3. Core 2 Acetylglucosaminyltransferase, Golgi Apparatus, EC 2.4.1.102
   T-Antigen (Core 1) + Uridine-5'-Diphosphate-N-Acetyl-Alpha-D-Glucosamine → H+ + Uridine Diphosphate + Core 2  (Golgi apparatus)
   Genes: GCNT3 or GCNT1 or GCNT4
   Evidence: PMID 10753916, 9915862

Genes: GCNT3, GCNT1, GCNT4, GALNT8, GALNT12, GALNT1, GALNT9, GALNT4, GALNT10, GALNT13, GALNT6, GALNT15, GALNT5, GALNT2, GALNT7, GALNT14, GALNT11, GALNT3, C1GALT1

Subsystem: O-glycan metabolism